# Microbial metabolism in diverse environments - Oxyplasma meridianum
KEGG pathway omr01120
Organism: Oxyplasma meridianum (Prokaryotes > Archaea > Thermoplasmatota > Oxyplasma)
Derived from the reference map by orthology, which does not show that the pathway is active here.
Only part of this genome's gene assignments is listed here.
Class: Pathway map

Pentose phosphate pathway, non-oxidative phase, fructose-6P => ribose-5P (module M00007, complete in this genome):
1) D-Fructose 6-phosphate + D-Glyceraldehyde 3-phosphate <=> D-Erythrose 4-phosphate + D-Xylulose 5-phosphate (R01067, EC 2.2.1.1). Catalysed by transketolase: OXIME_000845.
2) D-Erythrose 4-phosphate + D-Fructose 6-phosphate <=> Sedoheptulose 7-phosphate + D-Glyceraldehyde 3-phosphate. Sedoheptulose 7-phosphate + D-Glyceraldehyde 3-phosphate <=> D-Erythrose 4-phosphate + D-Fructose 6-phosphate (R08575, EC 2.2.1.2). Catalysed by transaldolase: fsa (OXIME_000844).
3) Sedoheptulose 7-phosphate + D-Glyceraldehyde 3-phosphate <=> D-Ribose 5-phosphate + D-Xylulose 5-phosphate (R01641, EC 2.2.1.1). Catalysed by transketolase: OXIME_000845.
4) D-Xylulose 5-phosphate <=> D-Ribulose 5-phosphate. D-Ribulose 5-phosphate <=> D-Xylulose 5-phosphate (R01529, EC 5.1.3.1). Catalysed by ribulose-phosphate 3-epimerase: rpe (OXIME_000015).
5) D-Ribulose 5-phosphate <=> D-Ribose 5-phosphate. D-Ribose 5-phosphate <=> D-Ribulose 5-phosphate (R01056, EC 5.3.1.6). Catalysed by ribose 5-phosphate isomerase A: rpiA (OXIME_000868).

Further reactions:
(R)-Methylmalonyl-CoA <=> Succinyl-CoA (R00833, EC 5.4.99.2). Catalysed by methylmalonyl-CoA mutase, C-terminal domain: OXIME_000018.
Succinate <=> Fumarate. Quinone + Succinate <=> Hydroquinone + Fumarate (R02164, EC 1.3.5.1). Catalysed by succinate dehydrogenase iron-sulfur subunit: OXIME_000355.
Acetoacetyl-CoA <=> Acetyl-CoA. 2 Acetyl-CoA <=> CoA + Acetoacetyl-CoA (R00238, EC 2.3.1.16, 2.3.1.9). Catalysed by acetyl-CoA C-acetyltransferase: OXIME_000487, OXIME_001593; acetyl-CoA acyltransferase: OXIME_001710.
Pyruvate <=> Phosphoenolpyruvate. ATP + Pyruvate + Orthophosphate <=> AMP + Phosphoenolpyruvate + Diphosphate (R00206, EC 2.7.9.1). Catalysed by pyruvate, orthophosphate dikinase: ppdK (OXIME_001188).
Oxaloacetate <=> (S)-Malate. (S)-Malate + NAD+ <=> Oxaloacetate + NADH + H+ (R00342, EC 1.1.1.37). Catalysed by malate dehydrogenase: mdh (OXIME_001136).
Succinate <=> Succinyl-CoA. ATP + Succinate + CoA <=> ADP + Orthophosphate + Succinyl-CoA (R00405, EC 6.2.1.5). Catalysed by succinyl-CoA synthetase alpha subunit: sucD (OXIME_000534); succinyl-CoA synthetase beta subunit: sucC (OXIME_000533).
Isocitrate <=> cis-Aconitate. Isocitrate <=> cis-Aconitate + H2O (R01900, EC 4.2.1.3). Catalysed by aconitate hydratase A / 2-methylisocitrate dehydratase: acnA (OXIME_001635).
cis-Aconitate <=> Citrate. Citrate <=> cis-Aconitate + H2O (R01325, EC 4.2.1.3). Catalysed by aconitate hydratase A / 2-methylisocitrate dehydratase: acnA.
Oxaloacetate + Acetyl-CoA <=> Citrate. Citrate + CoA <=> Acetyl-CoA + H2O + Oxaloacetate (R00351, EC 2.3.3.5). Catalysed by 2-methylcitrate synthase: OXIME_001661.
3-Phospho-D-glycerate <=> 3-Phospho-D-glyceroyl phosphate. ATP + 3-Phospho-D-glycerate <=> ADP + 3-Phospho-D-glyceroyl phosphate (R01512, EC 2.7.2.3). Catalysed by phosphoglycerate kinase: pgk (OXIME_001216).
D-Glyceraldehyde 3-phosphate + Glycerone phosphate <=> D-Fructose 1,6-bisphosphate. D-Fructose 1,6-bisphosphate <=> Glycerone phosphate + D-Glyceraldehyde 3-phosphate (R01068, EC 4.1.2.13). Catalysed by fructose 1,6-bisphosphate aldolase/phosphatase: fbp (OXIME_001002).
D-Fructose 1,6-bisphosphate <=> D-Fructose 6-phosphate. D-Fructose 1,6-bisphosphate + H2O <=> D-Fructose 6-phosphate + Orthophosphate (R00762, EC 3.1.3.11). Catalysed by fructose 1,6-bisphosphate aldolase/phosphatase: fbp.
3-Oxoadipyl-CoA <=> Succinyl-CoA. Succinyl-CoA + Acetyl-CoA <=> CoA + 3-Oxoadipyl-CoA (R00829, EC 2.3.1.16). Catalysed by acetyl-CoA acyltransferase: OXIME_001710.
Acetate <=> Acetyl-CoA. ATP + Acetate + CoA <=> AMP + Diphosphate + Acetyl-CoA (R00235, EC 6.2.1.1). Catalysed by acetyl-CoA synthetase: acs (OXIME_001356).
(2R)-3-Sulfolactate <=> 3-Sulfopyruvate. (2R)-3-Sulfolactate + NAD+ <=> 3-Sulfopyruvate + NADH + H+ (R07136, EC 1.1.1.37). Catalysed by malate dehydrogenase: mdh.
L-Aspartate <=> 4-Phospho-L-aspartate. ATP + L-Aspartate <=> ADP + 4-Phospho-L-aspartate (R00480, EC 2.7.2.4). Catalysed by aspartate kinase: OXIME_001409.
4-Phospho-L-aspartate <=> L-Aspartate 4-semialdehyde. L-Aspartate 4-semialdehyde + Orthophosphate + NADP+ <=> 4-Phospho-L-aspartate + NADPH + H+ (R02291, EC 1.2.1.11). Catalysed by aspartate-semialdehyde dehydrogenase: asd (OXIME_001410).
3'-Phosphoadenylyl sulfate <=> Sulfite. Thioredoxin + 3'-Phosphoadenylyl sulfate <=> Thioredoxin disulfide + Sulfite + Adenosine 3',5'-bisphosphate (R02021, EC 1.8.4.8). Catalysed by phosphoadenosine phosphosulfate reductase: OXIME_000747.
(Z)-But-2-ene-1,2,3-tricarboxylate <=> (2S,3R)-3-Hydroxybutane-1,2,3-tricarboxylate. (2S,3R)-3-Hydroxybutane-1,2,3-tricarboxylate <=> (Z)-But-2-ene-1,2,3-tricarboxylate + H2O (R04425, EC 4.2.1.99). Catalysed by aconitate hydratase A / 2-methylisocitrate dehydratase: acnA.
Pyruvate <=> Phosphoenolpyruvate. ATP + Pyruvate <=> ADP + Phosphoenolpyruvate (R00200, EC 2.7.1.40). Catalysed by pyruvate kinase: pyk (OXIME_000313).
Pyruvate <=> Acetyl-CoA. Pyruvate + CoA + NAD+ <=> Acetyl-CoA + CO2 + NADH + H+ (R00209, EC 1.2.1.104). Catalysed by dihydrolipoyl dehydrogenase: lpdA (OXIME_001529).
Oxaloacetate <=> Phosphoenolpyruvate. GTP + Oxaloacetate <=> GDP + Phosphoenolpyruvate + CO2 (R00431, EC 4.1.1.32). Catalysed by phosphoenolpyruvate carboxykinase (GTP): OXIME_000803.
Oxaloacetate <=> Phosphoenolpyruvate. ITP + Oxaloacetate <=> IDP + Phosphoenolpyruvate + CO2 (R00726, EC 4.1.1.32). Catalysed by phosphoenolpyruvate carboxykinase (GTP): OXIME_000803.
2-Oxoglutarate <=> Succinyl-CoA. 2-Oxoglutarate + CoA + NAD+ <=> Succinyl-CoA + CO2 + NADH + H+ (R08549, EC 1.2.1.105). Catalysed by dihydrolipoyl dehydrogenase: lpdA.
4-Aminobutanoate <=> Succinate semialdehyde. 4-Aminobutanoate + 2-Oxoglutarate <=> Succinate semialdehyde + L-Glutamate (R01648, EC 2.6.1.19). Catalysed by 4-aminobutyrate aminotransferase: OXIME_000049.
L-Glutamyl-tRNA(Glu) <=> (S)-4-Amino-5-oxopentanoate. L-Glutamyl-tRNA(Glu) + NADPH + H+ <=> (S)-4-Amino-5-oxopentanoate + tRNA(Glu) + NADP+ (R04109, EC 1.2.1.70). Catalysed by glutamyl-tRNA reductase: hemA (OXIME_001126).
(S)-4-Amino-5-oxopentanoate <=> 5-Aminolevulinate. 5-Aminolevulinate <=> (S)-4-Amino-5-oxopentanoate (R02272, EC 5.4.3.8). Catalysed by glutamate-1-semialdehyde 2,1-aminomutase: hemL (OXIME_001125).
5-Aminolevulinate <=> Porphobilinogen. 2 5-Aminolevulinate <=> Porphobilinogen + 2 H2O (R00036, EC 4.2.1.24). Catalysed by porphobilinogen synthase: hemB (OXIME_001140).
Porphobilinogen <=> Hydroxymethylbilane. 4 Porphobilinogen + H2O <=> Hydroxymethylbilane + 4 Ammonia (R00084, EC 2.5.1.61). Catalysed by hydroxymethylbilane synthase: hemC (OXIME_000221).
D-Ribose 5-phosphate <=> 5-Phospho-alpha-D-ribose 1-diphosphate. ATP + D-Ribose 5-phosphate <=> AMP + 5-Phospho-alpha-D-ribose 1-diphosphate (R01049, EC 2.7.6.1). Catalysed by ribose-phosphate pyrophosphokinase: OXIME_001613.
Formate <=> CO2. Formate + NAD+ <=> H+ + CO2 + NADH (R00519, EC 1.17.1.9). Catalysed by formate dehydrogenase major subunit: fdhF (OXIME_000078).
3-Oxopimeloyl-CoA <=> Glutaryl-CoA. 3-Oxopimeloyl-CoA + CoA <=> Glutaryl-CoA + Acetyl-CoA (R05586, EC 2.3.1.16). Catalysed by acetyl-CoA acyltransferase: OXIME_001710.
Ammonia <=> L-Glutamine. ATP + L-Glutamate + Ammonia <=> ADP + Orthophosphate + L-Glutamine (R00253, EC 6.3.1.2). Catalysed by glutamine synthetase: glnA (OXIME_001637).
D-Fructose 1-phosphate <=> Glycerone phosphate. D-Fructose 1-phosphate <=> Glycerone phosphate + D-Glyceraldehyde (R02568, EC 4.1.2.13). Catalysed by fructose 1,6-bisphosphate aldolase/phosphatase: fbp.
beta-D-Glucose <=> beta-D-Glucose 6-phosphate. ATP + beta-D-Glucose <=> ADP + beta-D-Glucose 6-phosphate (R01600, EC 2.7.1.2). Catalysed by glucokinase: OXIME_000329.
alpha-D-Glucose <=> alpha-D-Glucose 6-phosphate. ATP + alpha-D-Glucose <=> ADP + alpha-D-Glucose 6-phosphate (R01786, EC 2.7.1.2). Catalysed by glucokinase: OXIME_000329.
D-Glucose 1-phosphate <=> alpha-D-Glucose 6-phosphate (R00959, EC 5.4.2.2). Catalysed by phosphomannomutase / phosphoglucomutase: glmM (OXIME_000398).
Benzoyl phosphate <=> Benzoate. Benzoyl phosphate + H2O <=> Benzoate + Orthophosphate (R01421, EC 3.6.1.7). Catalysed by acylphosphatase: OXIME_001718.
O-Phospho-L-homoserine <=> L-Threonine. O-Phospho-L-homoserine + H2O <=> L-Threonine + Orthophosphate (R01466, EC 4.2.3.1). Catalysed by threonine synthase: OXIME_000799, OXIME_000985.
7-Methyl-3-oxo-6-octenoyl-CoA <=> 5-Methylhex-4-enoyl-CoA + Acetyl-CoA. 7-Methyl-3-oxo-6-octenoyl-CoA + CoA <=> 5-Methylhex-4-enoyl-CoA + Acetyl-CoA (R08091, EC 2.3.1.16). Catalysed by acetyl-CoA acyltransferase: OXIME_001710.
5-Methyl-3-oxo-4-hexenoyl-CoA <=> 3-Methylcrotonyl-CoA. 5-Methyl-3-oxo-4-hexenoyl-CoA + CoA <=> 3-Methylcrotonyl-CoA + Acetyl-CoA (R08095, EC 2.3.1.16). Catalysed by acetyl-CoA acyltransferase: OXIME_001710.
2,3,4,5-Tetrahydrodipicolinate <=> (2S,4S)-4-Hydroxy-2,3,4,5-tetrahydrodipicolinate. 2,3,4,5-Tetrahydrodipicolinate + NAD+ + H2O <=> (2S,4S)-4-Hydroxy-2,3,4,5-tetrahydrodipicolinate + NADH + H+ (R04198, EC 1.17.1.8). Catalysed by 4-hydroxy-tetrahydrodipicolinate reductase: dapB (OXIME_000444).
2,3,4,5-Tetrahydrodipicolinate <=> (2S,4S)-4-Hydroxy-2,3,4,5-tetrahydrodipicolinate. 2,3,4,5-Tetrahydrodipicolinate + NADP+ + H2O <=> (2S,4S)-4-Hydroxy-2,3,4,5-tetrahydrodipicolinate + NADPH + H+ (R04199, EC 1.17.1.8). Catalysed by 4-hydroxy-tetrahydrodipicolinate reductase: dapB.
Protoanemonin <=> cis-Acetylacrylate. Protoanemonin + H2O <=> cis-Acetylacrylate (R05510, EC 3.1.1.45). Catalysed by carboxymethylenebutenolidase: OXIME_001516.
cis-4-Carboxymethylenebut-2-en-4-olide <=> 2-Maleylacetate. cis-4-Carboxymethylenebut-2-en-4-olide + H2O <=> 2-Maleylacetate (R03893, EC 3.1.1.45). Catalysed by carboxymethylenebutenolidase: OXIME_001516.
Benzoylacetyl-CoA <=> Benzoyl-CoA. Benzoylacetyl-CoA + CoA <=> Benzoyl-CoA + Acetyl-CoA (R05506, EC 2.3.1.16). Catalysed by acetyl-CoA acyltransferase: OXIME_001710.
Lactoyl-CoA <=> (S)-Lactate. Lactoyl-CoA + Acetate <=> (S)-Lactate + Acetyl-CoA (R05508, EC 2.8.3.1). Catalysed by propionate CoA-transferase: OXIME_001514.
cis-2-Chloro-4-carboxymethylenebut-2-en-1,4-olide <=> 2-Chloromaleylacetate. cis-2-Chloro-4-carboxymethylenebut-2-en-1,4-olide + H2O <=> 2-Chloromaleylacetate (R05511, EC 3.1.1.45). Catalysed by carboxymethylenebutenolidase: OXIME_001516.
trans-4-Carboxymethylenebut-2-en-4-olide <=> 2-Maleylacetate. trans-4-Carboxymethylenebut-2-en-4-olide + H2O <=> 2-Maleylacetate (R06838, EC 3.1.1.45). Catalysed by carboxymethylenebutenolidase: OXIME_001516.
2,5-Dichloro-carboxymethylenebut-2-en-4-olide <=> 2,5-Dichloro-4-oxohex-2-enedioate. 2,5-Dichloro-carboxymethylenebut-2-en-4-olide + H2O <=> 2,5-Dichloro-4-oxohex-2-enedioate (R06835, EC 3.1.1.45). Catalysed by carboxymethylenebutenolidase: OXIME_001516.
5-Fluoromuconolactone <=> 2-Maleylacetate. 5-Fluoromuconolactone + H2O <=> 2-Maleylacetate + Hydrofluoric acid (R08120, EC 3.1.1.45). Catalysed by carboxymethylenebutenolidase: OXIME_001516.
4-Fluoromuconolactone <=> 2-Maleylacetate. 4-Fluoromuconolactone + H2O <=> 2-Maleylacetate + Hydrofluoric acid (R08121, EC 3.1.1.45). Catalysed by carboxymethylenebutenolidase: OXIME_001516.
2,3,5-Trichlorodienelactone <=> 2,3,5-Trichloromaleylacetate. 2,3,5-Trichlorodienelactone + H2O <=> 2,3,5-Trichloromaleylacetate (R09136, EC 3.1.1.45). Catalysed by carboxymethylenebutenolidase: OXIME_001516.
3-Chloro-2-methyldienelactone <=> 3-Chloro-2-methylmaleylacetate. 3-Chloro-2-methyldienelactone + H2O <=> 3-Chloro-2-methylmaleylacetate (R09220, EC 3.1.1.45). Catalysed by carboxymethylenebutenolidase: OXIME_001516.
2-Chloro-5-methyl-cis-dienelactone <=> 2-Chloro-5-methylmaleylacetate. 2-Chloro-5-methyl-cis-dienelactone + H2O <=> 2-Chloro-5-methylmaleylacetate (R09222, EC 3.1.1.45). Catalysed by carboxymethylenebutenolidase: OXIME_001516.
3,24-Dioxocholest-4-en-26-oyl-CoA <=> 3-Oxochol-4-en-24-oyl-CoA. 3,24-Dioxocholest-4-en-26-oyl-CoA + CoA <=> 3-Oxochol-4-en-24-oyl-CoA + Propanoyl-CoA (R13467, EC 2.3.1.16). Catalysed by acetyl-CoA acyltransferase: OXIME_001710.
3,22-Dioxochol-4-en-24-oyl-CoA <=> 3-Oxopregnene-20-carboxyl-CoA. 3,22-Dioxochol-4-en-24-oyl-CoA + CoA <=> 3-Oxopregnene-20-carboxyl-CoA + Acetyl-CoA (R13471, EC 2.3.1.16). Catalysed by acetyl-CoA acyltransferase: OXIME_001710.
3-[(3aS,4S,5R,7aS)-5-Hydroxy-7a-methyl-1-oxooctahydro-1H-inden-4-yl]-3-oxopropanoyl-CoA <=> (3aS,4S,5R,7aS)-5-Hydroxy-7a-methyl-1-oxooctahydro-1H-indene-4-carboxyl-CoA + Acetyl-CoA. 3-[(3aS,4S,5R,7aS)-5-Hydroxy-7a-methyl-1-oxooctahydro-1H-inden-4-yl]-3-oxopropanoyl-CoA + CoA <=> (3aS,4S,5R,7aS)-5-Hydroxy-7a-methyl-1-oxooctahydro-1H-indene-4-carboxyl-CoA + Acetyl-CoA (R13479, EC 2.3.1.16). Catalysed by acetyl-CoA acyltransferase: OXIME_001710.
9-Carboxy-6-methyl-3,7-dioxononanoyl-CoA <=> 7-Carboxy-4-methyl-5-oxoheptanoyl-CoA. 9-Carboxy-6-methyl-3,7-dioxononanoyl-CoA + CoA <=> 7-Carboxy-4-methyl-5-oxoheptanoyl-CoA + Acetyl-CoA (R13483, EC 2.3.1.16). Catalysed by acetyl-CoA acyltransferase: OXIME_001710.

Other genes on the map:
prpB (OXIME_000210): methylisocitrate lyase [K03417; EC 4.1.3.30]

Modules complete in this genome:
Pentose phosphate pathway, non-oxidative phase, fructose-6P => ribose-5P (M00007)
